Biotin metabolism in an organism or community that the file does not name
Subsystem of B. stercoris H1 (complicatedZ/CGP), a genome-scale metabolic model of an organism or community that the file does not name. It holds 7 reactions and 5 genes.
The model file names no subsystems; reactions are grouped by the subsystem or pathway that their identifiers have in BiGG, VMH, KEGG or MetaCyc, so a group may be only a fragment of its pathway.

- ATP + BIOT → PPi + Biotinyl-5-AMP in the cytosol. Biotin:CoA ligase (AMP-forming) (EC 6.2.1.11, 6.3.4.10, 6.3.4.11), encoded by DHLNFPBA_00035.
- Biotinyl-5-AMP + Apo-[carboxylase] ⇌ AMP + H+ + Holo-[carboxylase] in the cytosol. Biotinyl-5'-AMP:apo-[carboxylase] ligase (AMP-forming) (EC 6.3.4.10, 6.3.4.11, 6.3.4.15), encoded by DHLNFPBA_00035.
- L-Alanine + H+ + Pimeloyl-CoA → CoA + CO2 + 8-Amino-7-oxononanoate in the cytosol. 6-Carboxyhexanoyl-CoA:L-alanine C-carboxyhexanoyltransferase (decarboxylating) (EC 2.3.1.47), encoded by DHLNFPBA_01948.
- S-Adenosyl-L-methionine + 8-Amino-7-oxononanoate ⇌ 7-8-Diaminononanoate + S-Adenosyl-4-methylthio-2-oxobutanoate in the cytosol. S-Adenosyl-L-methionine:8-amino-7-oxononanoate aminotransferase (EC 2.6.1.62), encoded by DHLNFPBA_01947.
- ATP + CO2 + 7-8-Diaminononanoate → ADP + Phosphate + 3 H+ + Dethiobiotin in the cytosol. 7,8-Diaminononanoate:carbon-dioxide cyclo-ligase (EC 6.3.3.3), encoded by DHLNFPBA_01951.
- H2O + O-[S-(6-methoxycarbonylhexanoyl)pantetheine-4'-phosphoryl]-L-serine(1-) residue ⇌ Methanol + 7-Hydroxy-7-oxoheptanoyl-[acyl-carrier protein] in the cytosol. pimelyl-[acyl-carrier protein] methyl ester hydrolase (EC 3.1.1.85), encoded by DHLNFPBA_01949.
- L-Alanine + H+ + 7-Hydroxy-7-oxoheptanoyl-[acyl-carrier protein] → CO2 + 8-Amino-7-oxononanoate + ACP in the cytosol. RXN-11484 (EC 2.3.1.47), encoded by DHLNFPBA_01948.

Genes: DHLNFPBA_00035, DHLNFPBA_01947, DHLNFPBA_01951, DHLNFPBA_01948, DHLNFPBA_01949